# Nitrogen cycle - Brachybacterium avium
KEGG pathway brv01310
Organism: Brachybacterium avium (Prokaryotes > Bacteria > Actinomycetota > Brachybacterium)
The steps and any description are KEGG's general ones. This genome's genes are matched to them by orthology.
Only part of this genome's gene assignments is listed here.
Class: Pathway map

Denitrification, nitrate => nitrogen (module M00529, partly present)
1. Nitrate => Nitrite. Nitrite + Acceptor + H2O <=> Nitrate + Reduced acceptor (R00798, EC 1.7.99.-). Catalysed by nitrate reductase / nitrite oxidoreductase, alpha subunit: CFK39_00250, CFK39_01785; nitrate reductase / nitrite oxidoreductase, beta subunit: narH (CFK39_00255), narH (CFK39_01780); nitrate reductase gamma subunit: narI (CFK39_01770).
2. Nitrite => Nitric oxide. Nitric oxide + H2O + Ferricytochrome c <=> Nitrite + Ferrocytochrome c + H+ (R00783, EC 1.7.2.1). Catalysed by nitrite reductase (NO-forming): CFK39_12550. Alternatively: Nitric oxide + H2O + Oxidized azurin <=> Nitrite + Reduced azurin + H+ (R00785, EC 1.7.2.1). Catalysed by nitrite reductase (NO-forming): CFK39_12550.
3. Nitric oxide => Nitrous oxide. Reaction R00294.
4. Nitrous oxide => Nitrogen. Reaction R02804.

Further reactions
- Nitrate => Nitrite. Nitrate + Hydroquinone <=> Nitrite + Quinone + H2O (R09497, EC 1.7.5.1). Catalysed by nitrate reductase / nitrite oxidoreductase, alpha subunit: CFK39_00250, CFK39_01785; nitrate reductase / nitrite oxidoreductase, beta subunit: narH; nitrate reductase gamma subunit: narI.
